Cardiolipin Biosynthesis CL(15:0/17:0/18:0/i-20:0) (SMP0279328)

Organism: Mus musculus
Category: Metabolite Pathway / Metabolic

Description
Cardiolipin (CL) is an important component of the inner mitochondrial membrane where it constitutes about 20% of the total lipid composition. It is essential for the optimal function of numerous enzymes that are involved in mitochondrial energy metabolism (Wikipedia). Cardiolipin biosynthesis occurs mainly in the mitochondria, but there also exists an alternative synthesis route for CDP-diacylglycerol that takes place in the endoplasmic reticulum. This second route may supplement this pathway. All membrane-localized enzymes are coloured dark green in the image. First, dihydroxyacetone phosphate (or glycerone phosphate) from glycolysis is used by the cytosolic enzyme glycerol-3-phosphate dehydrogenase [NAD(+)] to synthesize sn-glycerol 3-phosphate. Second, the mitochondrial outer membrane enzyme glycerol-3-phosphate acyltransferase esterifies an acyl-group to the sn-1 position of sn-glycerol 3-phosphate to form 1-acyl-sn-glycerol 3-phosphate (lysophosphatidic acid or LPA). Third, the enzyme 1-acyl-sn-glycerol-3-phosphate acyltransferase converts LPA into phosphatidic acid (PA or 1,2-diacyl-sn-glycerol 3-phosphate) by esterifying an acyl-group to the sn-2 position of the glycerol backbone. PA is then transferred to the inner mitochondrial membrane to continue cardiolipin synthesis. Fourth, magnesium-dependent phosphatidate cytidylyltransferase catalyzes the conversion of PA into CDP-diacylglycerol. Fifth, CDP-diacylglycerol--glycerol-3-phosphate 3-phosphatidyltransferase synthesizes phosphatidylglycerophosphate (PGP). Sixth, phosphatidylglycerophosphatase and protein-tyrosine phosphatase dephosphorylates PGP to form phosphatidylglycerol (PG). Last, cardiolipin synthase catalyzes the synthesis of cardiolipin by transferring a phosphatidyl group from a second CDP-diacylglycerol to PG. It requires a divalent metal cation cofactor.

References
PMID 3027100, PMID 3755721, PMID 3015943, PMID 1721057, PMID 16682971, PMID 16141072